AGORA2 Shigella sonnei 3233 85: Glycolysis/gluconeogenesis
Organism: Shigella sonnei 3233 85
33 reactions and 42 genes.

- H2O + Salicin 6-phosphate -> 2-(Hydroxymethyl)phenol + D-Glucose 6-phosphate in the cytosol. 6-phospho-beta-glucosidase (EC 3.2.1.86), encoded by BD79_RS14575 or BD79_RS07495 or BD79_RS03305.
- D-Glucose 6-phosphate <-> beta-D-glucose 6-phosphate in the cytosol. alpha-D-Glucose 6-phosphate ketol-isomerase (EC 5.3.1.9), encoded by BD79_RS20835.
- beta-D-glucose 6-phosphate <-> D-Fructose 6-phosphate in the cytosol. beta-D-Glucose 6-phosphate ketol-isomerase (EC 5.3.1.9), encoded by BD79_RS20835.
- ATP + D-Fructose 6-phosphate -> ADP + D-Fructose 1,6-bisphosphate + H+ in the cytosol. Phosphofructokinase (EC 2.7.1.11), encoded by 766163.3.1521_23.peg or 766163.3.4530_22.peg.
- D-Fructose 1,6-bisphosphate <-> Dihydroxyacetone phosphate + Glyceraldehyde 3-phosphate in the cytosol. Fructose-Bisphosphate Aldolase (EC 4.1.2.13), encoded by 766163.3.2406_4.peg or 766163.3.3436_5.peg.
- Dihydroxyacetone phosphate <-> Glyceraldehyde 3-phosphate in the cytosol. Triose-Phosphate Isomerase (EC 5.3.1.1), encoded by 766163.3.4533_45.peg.
- Glyceraldehyde 3-phosphate + NAD+ + phosphate <-> 3-Phospho-D-glyceroyl phosphate + H+ + NADH in the cytosol. Glyceraldehyde-3-Phosphate Dehydrogenase (EC 1.2.1.12, 1.2.1.59), encoded by 766163.3.1911_11.peg or 766163.3.1914_11.peg.
- 3-Phospho-D-glyceroyl phosphate + H2O -> 3-Phospho-D-glycerate + H+ + phosphate in the cytosol. Acylphosphatase (EC 3.6.1.7), encoded by BD79_RS17580.
- 3-Phospho-D-glycerate + ATP <-> 3-Phospho-D-glyceroyl phosphate + ADP in the cytosol. Phosphoglycerate Kinase (EC 2.7.2.3), encoded by 766163.3.3437_30.peg.
- D-Glycerate 2-phosphate <-> 3-Phospho-D-glycerate in the cytosol. Phosphoglycerate Mutase (EC 5.4.2.1, 5.4.2.11, 5.4.2.12), encoded by 766163.3.4237_34.peg or 766163.3.5043_33.peg or 766163.3.758_33.peg.
- D-Fructose 1,6-bisphosphate + H2O -> D-Fructose 6-phosphate + phosphate in the cytosol. Fructose-Bisphosphatase (EC 3.1.3.11), encoded by 766163.3.4539_10.peg or 766163.3.4838_8.peg.
- D-Glucose 6-phosphate <-> D-Fructose 6-phosphate in the cytosol. Glucose-6-Phosphate Isomerase (EC 5.3.1.9), encoded by 766163.3.291_27.peg.
- beta D-Glucose 1-phosphate <-> beta-D-glucose 6-phosphate in the cytosol. phosphoglucomutase (EC 5.4.2.2), encoded by BD79_RS13525.
- D-Glucose 1-phosphate <-> D-Glucose 6-phosphate in the cytosol. Phosphoglucomutase (EC 5.4.2.2, 5.4.2.5, 5.4.2.8), encoded by BD79_RS19100.
- H2O + Salicin 6-phosphate -> 2-(Hydroxymethyl)phenol + beta-D-glucose 6-phosphate in the cytosol. Salicin 6 phosphate glucohydrolase (EC 3.2.1.86), encoded by BD79_RS08330 or (BD79_RS14575 or BD79_RS07495 or BD79_RS03305).
- Arbutin 6-phosphate + H2O -> D-Glucose 6-phosphate + Hydroquinone in the cytosol. Arbutin 6-phosphate glucohydrolase (EC 3.2.1.86), encoded by BD79_RS14575 or BD79_RS07495 or BD79_RS03305.
- Arbutin 6-phosphate + H2O -> beta-D-glucose 6-phosphate + Hydroquinone in the cytosol. Arbutin 6-phosphate glucohydrolase (EC 3.2.1.86), encoded by BD79_RS08330 or (BD79_RS07495 or BD79_RS03305 or BD79_RS14575).
- Acetate + ATP + CoA -> Acetyl-CoA + AMP + Diphosphate in the cytosol. Acetyl Coenzyme A Synthetase (EC 6.2.1.1), encoded by BD79_RS01850.
- S-Acetyldihydrolipoamide + CoA <-> Acetyl-CoA + dihydrolipoamide in the cytosol. pyruvate dehydrogenase (dihydrolipoamide) reversible (EC 2.3.1.12), encoded by BD79_RS21620.
- dihydrolipoamide + NAD+ -> H+ + lipoamide + NADH in the cytosol. pyruvate dehydrogenase (dihydrolipoamide dehydrogenase) (EC 1.8.1.4), encoded by BD79_RS21615 or BD79_RS21615 or BD79_RS20675.
- Ethanol + NAD+ <-> Acetaldehyde + H+ + NADH in the cytosol. alcohol dehydrogenase (ethanol) (EC 1.1.1.1, 1.1.1.71), encoded by BD79_RS02650 or BD79_RS12825 or BD79_RS00865 or BD79_RS20575.
- 6-Phospho-beta-D-glucosyl-(1,4)-D-glucose + H2O -> D-Glucose 6-phosphate + D-glucose in the cytosol. 6-phospho-beta-glucosidase (EC 3.2.1.86), encoded by BD79_RS14575 or BD79_RS07495 or BD79_RS03305.
- beta D-glucose <-> D-glucose in the cytosol. aldose 1-epimerase (glucose), reversible (EC 5.1.3.3), encoded by BD79_RS18800 or BD79_RS02635.
- ATP + D-glucose -> ADP + D-Glucose 6-phosphate + H+ in the cytosol. Hexokinase (D-Glucose:ATP) (EC 2.7.1.1, 2.7.1.2), encoded by BD79_RS09860.
- D-Glycerate 2-phosphate <-> H2O + Phosphoenolpyruvate in the cytosol. Enolase (EC 4.2.1.11), encoded by 766163.3.3293_3.peg.
- ADP + H+ + Phosphoenolpyruvate -> ATP + Pyruvate in the cytosol. Pyruvate Kinase (EC 2.7.1.40), encoded by 766163.3.1364_36.peg or 766163.3.1634_36.peg.
- L-lactate + NAD+ <-> H+ + NADH + Pyruvate in the cytosol. L-Lactate Dehydrogenase (EC 1.1.1.27), encoded by BD79_RS03825.
- ATP + H2O + Pyruvate -> AMP + 2 H+ + Phosphoenolpyruvate + phosphate in the cytosol. phosphoenolpyruvate synthase (EC 2.7.9.2), encoded by BD79_RS15305.
- ATP + D-Fructose 1-phosphate -> ADP + D-Fructose 1,6-bisphosphate + H+ in the cytosol. fructose-1-phosphate kinase (EC 2.7.1.56), encoded by BD79_RS11295 and unknown gene.
- D-Glucose 1-phosphate + H2O -> D-glucose + phosphate in the cytosol. Glucose-1-phosphatase, irreversible, encoded by BD79_RS17430.
- ATP + D-Glucose 1-phosphate + H+ -> ADP alpha-D-glucoside(2-) + Diphosphate in the cytosol. glucose-1-phosphate adenylyltransferase (EC 2.7.7.27), encoded by unknown gene and BD79_RS04990.
- ATP + beta D-glucose -> ADP + beta-D-glucose 6-phosphate + H+ in the cytosol. ATPD-glucose 6-phosphotransferase (EC 2.7.1.1), encoded by BD79_RS09860.
- ATP + D-Tagatose 6-phosphate -> ADP + H+ + D-Tagatose 1,6-biphosphate in the cytosol. Phosphofructokinase (EC 2.7.1.11), encoded by (unknown gene and BD79_RS11295) or BD79_RS02470.